NP_bin_17_pep (JianfengLiu1/Biohydrogen_GEMs_iMeta): Transport, Outer Membrane Porin
Organism: an organism or community that the file does not name
22 reactions.
The model file names no subsystems; reactions are grouped by the subsystem or pathway that their identifiers have in BiGG, VMH, KEGG or MetaCyc, so a group may be only a fragment of its pathway.

1. 23cAMP transport via diffusion (extracellular to periplasm)
   2',3'-Cyclic AMP [extracellular space] <-> 2',3'-Cyclic AMP [periplasm]

2. LalaDgluMdap (tripeptide) transport via diffusion (extracellular to periplasm)
   L-alanine-D-glutamate-meso-2,6-diaminoheptanedioate [extracellular space] <-> L-alanine-D-glutamate-meso-2,6-diaminoheptanedioate [periplasm]

3. Adenine transport via diffusion (extracellular to periplasm)
   Adenine [extracellular space] <-> Adenine [periplasm]

4. GlcNAc-anhMurNAc transport via diffusion (extracellular to periplasm)
   N-Acetyl-D-glucosamine(anhydrous)N-Acetylmuramic acid [extracellular space] <-> N-Acetyl-D-glucosamine(anhydrous)N-Acetylmuramic acid [periplasm]

5. CO2 transport via diffusion (extracellular to periplasm)
   CO2 [extracellular space] <-> CO2 [periplasm]
   Genes: none (spontaneous)

6. D-Alanine transport via diffusion (extracellular to periplasm)
   D-Alanine [extracellular space] <-> D-Alanine [periplasm]

7. D-galacturonate transport via diffusion (extracellular to periplasm)
   D-Galacturonate [extracellular space] <-> D-Galacturonate [periplasm]

8. Glycine betaine transport via diffusion (extracellular to periplasm)
   Glycine betaine [extracellular space] <-> Glycine betaine [periplasm]

9. Hydrogen peroxide transport via diffusion (external)
   Hydrogen peroxide [extracellular space] <-> Hydrogen peroxide [periplasm]
   Genes: none (spontaneous)

10. H2O transport via diffusion (extracellular to periplasm)
   H2O [extracellular space] <-> H2O [periplasm]
   Genes: none (spontaneous)

11. Hydrogen transport via diffusion (extracellular to periplasm)
   Hydrogen [extracellular space] <-> Hydrogen [periplasm]

12. Hypoxanthine transport via diffusion (extracellular to periplasm)
   Hypoxanthine [extracellular space] <-> Hypoxanthine [periplasm]

13. Potassium transport via diffusion (extracellular to periplasm)
   Potassium [extracellular space] <-> Potassium [periplasm]

14. Methanol transport via diffusion (extracellular to periplasm)
   Methanol [extracellular space] <-> Methanol [periplasm]
   Genes: none (spontaneous)

15. Nitrite transport via diffusion (extracellular to periplasm)
   Nitrite [extracellular space] <-> Nitrite [periplasm]

16. Oxygen transport via diffusion (extracellular to periplasm)
   O2 [extracellular space] <-> O2 [periplasm]
   Genes: none (spontaneous)

17. Ornithine transport via diffusion (extracellular to periplasm)
   Ornithine [extracellular space] <-> Ornithine [periplasm]

18. Propionate transport via diffusion
   Propionate (n-C3:0) [extracellular space] <-> Propionate (n-C3:0) [periplasm]

19. L-proline transport via diffusion (extracellular to periplasm)
   L-Proline [extracellular space] <-> L-Proline [periplasm]

20. Thiamine transport via diffusion (extracellular to periplasm)
   Thiamin [extracellular space] <-> Thiamin [periplasm]

21. D-xylose transport via diffusion (extracellular to periplasm)
   D-Xylose [extracellular space] <-> D-Xylose [periplasm]

22. Zinc (Zn+2) transport via diffusion (extracellular to periplasm)
   Zinc [extracellular space] <-> Zinc [periplasm]